GCA_002959915.1 (dienerlab/2026_strain_course): flavin biosynthesis I (bacteria and plants)
Organism: an organism or community that the file does not name
10 reactions and 4 genes.

reaction | equation | compartment | EC | gene rule | PMID
GTP 7,8-8,9-dihydrolase (diphosphate-forming) | 3 H2O + GTP → PPi + 3 H+ + Formate + 2,5-Diamino-6-(5'-phosphoribosylamino)-4-pyrimidineone | cytosol | 3.5.4.25 | PPDE01000008_1_349 | -
2,5-Diamino-6-hydroxy-4-(5-phosphoribosylamino)-pyrimidine 2-aminohydrolase | H2O + H+ + 2,5-Diamino-6-(5'-phosphoribosylamino)-4-pyrimidineone → NH3 + 5-Amino-6--5-phosphoribosylaminouracil | cytosol | 3.5.4.26 | PPDE01000008_1_351 | -
5-amino-6-(5-phosphoribitylamino)uracil:NADP+ 1'-oxidoreductase | NADP + 5-Amino-6--5-phosphoribitylaminouracil ⇌ H+ + NADPH + 5-Amino-6--5-phosphoribosylaminouracil | cytosol | 1.1.1.193 | PPDE01000008_1_351 | -
D-ribulose 5-phosphate formate-lyase (L-3,4-dihydroxybutan-2-one 4-phosphate-forming) | D-Ribulose5-phosphate → H+ + Formate + 3-4-dihydroxy-2-butanone4-phosphate | cytosol | 4.1.99.12 | PPDE01000008_1_349 | -
5-amino-6-(D-ribitylamino)uracil butanedionetransferase | 4--1-D-Ribitylamino-5-aminouracil + 3-4-dihydroxy-2-butanone4-phosphate ⇌ 2 H2O + Phosphate + H+ + 6-7-Dimethyl-8--1-D-ribityllumazine | cytosol | 2.5.1.78 | PPDE01000008_1_348 | -
6,7-Dimethyl-8-(1-D-ribityl)lumazine:6,7-dimethyl-8-(1-D-ribityl)lumazine 2,3-butanediyltransferase | H+ + 2 6-7-Dimethyl-8--1-D-ribityllumazine → Riboflavin + 4--1-D-Ribitylamino-5-aminouracil | cytosol | 2.5.1.9 | PPDE01000008_1_350 | -
ATP:riboflavin 5'-phosphotransferase | Riboflavin + ATP → H+ + ADP + FMN | cytosol | 2.7.1.26 | - | -
ATP:FMN adenylyltransferase | ATP + FMN ⇌ PPi + FAD | cytosol | 2.7.7.2 | - | -
2,5-diamino-6-ribitylamino-4(3H)-pyrimidinone 5'-phosphate deaminase | H2O + H+ + 2,5-diamino-6-ribitylamino-4(3H)-pyrimidinone 5'-phosphate → NH3 + 5-Amino-6--5-phosphoribitylaminouracil | cytosol | 3.5.4.26 | PPDE01000008_1_351 | -
pyrimidine phosphatase | H2O + 5-Amino-6--5-phosphoribitylaminouracil → Phosphate + 4--1-D-Ribitylamino-5-aminouracil | cytosol | 3.1.3.104 | - | -

Genes: PPDE01000008_1_350, PPDE01000008_1_349, PPDE01000008_1_351, PPDE01000008_1_348